One subsystem of matlab (sysbiolux/ISB705MetabolicNetworkModeling), a genome-scale metabolic model of Homo sapiens: 9 reactions and 13 genes.

reaction | equation | compartment | EC | gene rule | PMID
"Phenylalanine Transaminase, Mitochondrial" | Oxoglutaric acid + L-Phenylalanine <-> L-Glutamic acid + Phenylpyruvic acid | mitochondrion | 2.6.1.1, 2.6.1.42, 2.6.1.5, 2.6.1.57, 2.6.1.58, 2.6.1.9 | TAT or GOT2 | -
"L-Phenylalanine, Tetrahydrobiopterin:Oxygen Oxidoreductase (4-Hydroxylating)" | Oxygen + L-Phenylalanine + Tetrahydrobiopterin -> L-Tyrosine + 4a-Hydroxytetrahydrobiopterin | cytosol | - | PAH | -
L-Tyrosine:Oxygen Oxidoreductase (Deaminating) | H2O + Oxygen + L-Tyrosine -> 4-Hydroxyphenylpyruvic acid + Hydrogen peroxide + Ammonia | cytosol | 1.4.3.2 | IL4I1 | -
(R)-4-Hydroxyphenyllactate Dehydrogenase | Hydrogen Ion + NADH + 4-Hydroxyphenylpyruvic acid -> NAD + Hydroxyphenyllactic acid | cytosol | 1.1.1.222, 1.1.1.237 | - | -
Phenylalanine Transaminase | Oxoglutaric acid + L-Phenylalanine <-> L-Glutamic acid + Phenylpyruvic acid | cytosol | 2.6.1.1, 2.6.1.42, 2.6.1.5, 2.6.1.57, 2.6.1.58, 2.6.1.9 | TAT or GOT2 | -
"Phenylpyruvate:Oxygen Oxidoreductase (Hydroxylating, Decarboxylating)" | Oxygen + Phenylpyruvic acid -> CO2 + Ortho-Hydroxyphenylacetic acid | cytosol | 1.13.11.27 | HPD | -
Catechol O-Methyltransferase | "3,4-Dihydroxymandelic acid" + S-Adenosylmethionine <-> Hydrogen Ion + Vanillylmandelic acid + S-Adenosylhomocysteine | cytosol | 2.1.1.6 | COMT or LRTOMT | -
L-Phenylalanine:Oxygen Oxidoreductase (Decarboxylating) | Oxygen + L-Phenylalanine -> H2O + CO2 + 2-Phenylacetamide | cytosol | 1.11.1.7 | PRDX6 or EPX or PXDN or PXDNL or LPO | -
2-Phenylacetamide Amidohydrolase | H2O + 2-Phenylacetamide -> Ammonia + Phenylacetic acid | cytosol | 3.5.1.4 | FAAH2 | -

Genes: TAT, GOT2, PAH, HPD, COMT, LRTOMT, IL4I1, PRDX6, EPX, PXDN, PXDNL, LPO, FAAH2

Subsystem: Phenylalanine metabolism